One subsystem of 504.11 (emmamglass/PATHGENN), a genome-scale metabolic model of Kingella kingae: 7 reactions and 14 genes.
The model file names no subsystems; reactions are grouped by the subsystem or pathway that their identifiers have in BiGG, VMH, KEGG or MetaCyc, so a group may be only a fragment of its pathway.
The model names genes by KEGG entries, such as kki:KKKWG1_0668. These are probably homologs, not this organism's own genes.

reaction | equation | compartment | EC | gene rule | PMID
(2S)-ethylmalonyl-CoA epimerase | Ethylmalonyl-CoA <=> (2R)-ethylmalonyl-CoA | cytosol | 5.1.99.1 | kki:KKKWG1_0668 | -
Aminomethyltransferase | Tetrahydrofolate + NAD + Glycine <=> 5-10-Methylenetetrahydrofolate + NADH + CO2 + NH3 | cytosol | 1.4.4.2, 1.8.1.4, 2.1.2.10 | kki:KKKWG1_0003 or kki:KKKWG1_1583 or kki:KKKWG1_2242 or kki:KKKWG1_0528 or kki:KKKWG1_1408 or mym:A176_000558 | -
2-Keto-4-Hydroxyglutaric Aldolase | 4-Hydroxy-2-oxoglutarate <=> Pyruvate + Glyoxalate | cytosol | 4.1.3.16, 4.1.3.42 | kki:KKKWG1_2044 | -
Glycolate dehydrogenase (NAD) | NAD + Glycolate <=> NADH + Glyoxalate + H+ | cytosol | 1.1.1.26, 1.1.1.29, 1.1.99.14 | kki:KKKWG1_0127 | -
Phosphoglycolate Phosphatase, Glyoxysomal | 2-Phosphoglycolate + H2O => Glycolate + Phosphate | cytosol | 3.1.3.18 | kki:KKKWG1_1298 or amh:I633_11655 | -
(S)-2-Hydroxy-Acid Oxidase | O2 + Glycolate => H2O2 + Glyoxalate | cytosol | 1.1.3.15 | dms:E8L03_10965 or sul:SYO3AOP1_1313 | -
Nad+ Oxidoreductase | NAD + Formate => NADH + CO2 | cytosol | 1.17.1.9, 1.2.1.2 | sul:SYO3AOP1_0029 | -

Subsystem: Glyoxylate and dicarboxylate metabolism